Model Exported from COBRA Toolbox (emilpaulitz/PCM): Oxidative phosphate pentose cycle
Organism: an organism or community that the file does not name
24 reactions and 11 genes.

1. D-ribose-5-phosphate aldose-ketose-isomerase (R01056_EXP_1), EC 5.3.1.6
   D-Ribose 5-phosphate + 0.000129888 prot_G00735 -> Ribulose 5-phosphate  (chloroplast)
   Genes: ATCol_0_3G13660

2. D-ribose-5-phosphate aldose-ketose-isomerase (reversible) (R01056_REV_EXP_1), EC 5.3.1.6
   Ribulose 5-phosphate + 0.00196342 prot_G00735 -> D-Ribose 5-phosphate  (chloroplast)
   Genes: ATCol_0_3G13660

3. D-ribose-5-phosphate aldose-ketose-isomerase (R01056_EXP_2), EC 5.3.1.6
   D-Ribose 5-phosphate + 0.000143221 prot_G01420 -> Ribulose 5-phosphate  (chloroplast)
   Genes: ATCol_0_5G42580

4. D-ribose-5-phosphate aldose-ketose-isomerase (reversible) (R01056_REV_EXP_2), EC 5.3.1.6
   Ribulose 5-phosphate + 0.00216497 prot_G01420 -> D-Ribose 5-phosphate  (chloroplast)
   Genes: ATCol_0_5G42580

5. D-sedoheptulose-7-phosphate:thiamin diphosphate glycolaldehydetransferase (reversible) (R06863_REV_EXP_1), EC 2.2.1.1
   D-Ribose 5-phosphate + alpha,beta-Dihydroxyethyl-TPP + 0.173234 prot_G00478 -> ThPP, Thiamine pyrophosphate + 2 H+, proton + Sedoheptulose 7-phosphate  (chloroplast)
   Genes: ATCol_0_2G49600

6. D-xylulose-5-phosphate:thiamin diphosphate glycolaldehydetransferase; (R06861_EXP_1), EC 2.2.1.1
   ThPP, Thiamine pyrophosphate + 2 H+, proton + Xylulose 5-phosphate + 0.173234 prot_G00478 -> Glyceraldehyde 3-phosphate + alpha,beta-Dihydroxyethyl-TPP  (chloroplast)
   Genes: ATCol_0_2G49600

7. D-xylulose-5-phosphate:thiamin diphosphate glycolaldehydetransferase; (reversible) (R06861_REV_EXP_1), EC 2.2.1.1
   Glyceraldehyde 3-phosphate + alpha,beta-Dihydroxyethyl-TPP + 0.173234 prot_G00478 -> ThPP, Thiamine pyrophosphate + 2 H+, proton + Xylulose 5-phosphate  (chloroplast)
   Genes: ATCol_0_2G49600

8. D-xylulose-5-phosphate:thiamin diphosphate glycolaldehydetransferase; (R06861_EXP_2), EC 2.2.1.1
   ThPP, Thiamine pyrophosphate + 2 H+, proton + Xylulose 5-phosphate + 0.173354 prot_G00816 -> Glyceraldehyde 3-phosphate + alpha,beta-Dihydroxyethyl-TPP  (chloroplast)
   Genes: ATCol_0_3G54120

9. D-xylulose-5-phosphate:thiamin diphosphate glycolaldehydetransferase; (reversible) (R06861_REV_EXP_2), EC 2.2.1.1
   Glyceraldehyde 3-phosphate + alpha,beta-Dihydroxyethyl-TPP + 0.173354 prot_G00816 -> ThPP, Thiamine pyrophosphate + 2 H+, proton + Xylulose 5-phosphate  (chloroplast)
   Genes: ATCol_0_3G54120

10. D-sedoheptulose-7-phosphate:thiamin diphosphate glycolaldehydetransferase (R06863_EXP_1), EC 2.2.1.1
   ThPP, Thiamine pyrophosphate + 2 H+, proton + Sedoheptulose 7-phosphate + 0.173234 prot_G00478 -> D-Ribose 5-phosphate + alpha,beta-Dihydroxyethyl-TPP  (chloroplast)
   Genes: ATCol_0_2G49600

11. D-sedoheptulose-7-phosphate:thiamin diphosphate glycolaldehydetransferase (reversible) (R06863_REV_EXP_2), EC 2.2.1.1
   D-Ribose 5-phosphate + alpha,beta-Dihydroxyethyl-TPP + 0.173354 prot_G00816 -> ThPP, Thiamine pyrophosphate + 2 H+, proton + Sedoheptulose 7-phosphate  (chloroplast)
   Genes: ATCol_0_3G54120

12. D-sedoheptulose-7-phosphate:thiamin diphosphate glycolaldehydetransferase (R06863_EXP_2), EC 2.2.1.1
   ThPP, Thiamine pyrophosphate + 2 H+, proton + Sedoheptulose 7-phosphate + 0.173354 prot_G00816 -> D-Ribose 5-phosphate + alpha,beta-Dihydroxyethyl-TPP  (chloroplast)
   Genes: ATCol_0_3G54120

13. alpha-D-Glucose 6-phosphate ketol-isomerase (reversible) (R02739_REV), EC 5.3.1.9, 5.1.3.15
   2 H+, proton + beta-D-glucose 6-phosphate + 0.0348543 prot_G00947 -> alpha-D-Glucose 6-phosphate  (chloroplast)
   Genes: ATCol_0_4G35980

14. alpha-D-Glucose 6-phosphate ketol-isomerase (R02739), EC 5.3.1.9, 5.1.3.15
   alpha-D-Glucose 6-phosphate + 0.00797179 prot_G00947 -> 2 H+, proton + beta-D-glucose 6-phosphate  (chloroplast)
   Genes: ATCol_0_4G35980

15. sedoheptulose-7-phosphate:D-glyceraldehyde-3-phosphate glyceronetransferase (R08575), EC 2.2.1.2
   2 H+, proton + Glyceraldehyde 3-phosphate + Sedoheptulose 7-phosphate + 0.849979 prot_G01178 -> D-Fructose 6-phosphate + Erythrose 4-phosphate  (chloroplast)
   Genes: ATCol_0_5G20750

16. alpha-D-Glucose 6-phosphate ketol-isomerase (reversible) (R02740_REV), EC 5.3.1.9
   D-Fructose 6-phosphate + 0.0239154 prot_G00947 -> alpha-D-Glucose 6-phosphate  (chloroplast)
   Genes: ATCol_0_4G35980

17. alpha-D-Glucose 6-phosphate ketol-isomerase (R02740), EC 5.3.1.9
   alpha-D-Glucose 6-phosphate + 0.00466817 prot_G00947 -> D-Fructose 6-phosphate  (chloroplast)
   Genes: ATCol_0_4G35980

18. sedoheptulose-7-phosphate:D-glyceraldehyde-3-phosphate glyceronetransferase (reversible) (R08575_REV), EC 2.2.1.2
   D-Fructose 6-phosphate + Erythrose 4-phosphate + 0.495503 prot_G01178 -> 2 H+, proton + Glyceraldehyde 3-phosphate + Sedoheptulose 7-phosphate  (chloroplast)
   Genes: ATCol_0_5G20750

19. beta-D-glucose-6-phosphate:NADP+ 1-oxoreductase (R02736_EXP_1), EC 1.1.1.49
   Nicotinamide adenine dinucleotide phosphate + beta-D-glucose 6-phosphate + 0.0020451 prot_G00369 -> Nicotinamide adenine dinucleotide phosphate - reduced + H+, proton + Glucono-delta-lactone-6-phosphate  (chloroplast)
   Genes: ATCol_0_1G17950

20. beta-D-glucose-6-phosphate:NADP+ 1-oxoreductase (R02736_EXP_2), EC 1.1.1.49
   Nicotinamide adenine dinucleotide phosphate + beta-D-glucose 6-phosphate + 0.00196267 prot_G00033 -> Nicotinamide adenine dinucleotide phosphate - reduced + H+, proton + Glucono-delta-lactone-6-phosphate  (chloroplast)
   Genes: ATCol_0_1G31920

21. beta-D-glucose-6-phosphate:NADP+ 1-oxoreductase (R02736_EXP_3), EC 1.1.1.49
   Nicotinamide adenine dinucleotide phosphate + beta-D-glucose 6-phosphate + 0.00195767 prot_G01430 -> Nicotinamide adenine dinucleotide phosphate - reduced + H+, proton + Glucono-delta-lactone-6-phosphate  (chloroplast)
   Genes: ATCol_0_5G20450

22. beta-D-glucose-6-phosphate:NADP+ 1-oxoreductase (R02736_EXP_4), EC 1.1.1.49
   Nicotinamide adenine dinucleotide phosphate + beta-D-glucose 6-phosphate + 0.00191003 prot_G01190 -> Nicotinamide adenine dinucleotide phosphate - reduced + H+, proton + Glucono-delta-lactone-6-phosphate  (chloroplast)
   Genes: ATCol_0_5G35030

23. D-Ribulose-5-phosphate 3-epimerase (reversible) (R01529_REV), EC 5.1.3.1
   Xylulose 5-phosphate + 0.000975235 prot_G01238 -> Ribulose 5-phosphate  (chloroplast)
   Genes: ATCol_0_5G58530

24. D-Ribulose-5-phosphate 3-epimerase (R01529), EC 5.1.3.1
   Ribulose 5-phosphate + 0.000975235 prot_G01238 -> Xylulose 5-phosphate  (chloroplast)
   Genes: ATCol_0_5G58530